fluoroacetate and fluorothreonine biosynthesis in an organism or community that the file does not name
Subsystem of TRUNC_070 (petemeng/metagenomics-best-practices), a genome-scale metabolic model of an organism or community that the file does not name. It holds 11 reactions and 1 gene.

1. Adenosine:phosphate alpha-D-ribosyltransferase, EC 2.4.2.1
   Phosphate + Adenosine <=> Adenine + Ribose 1-phosphate  (cytosol)
   Genes: TRUNC_070__k141_45374_24

2. Deoxyadenosine:orthophosphate ribosyltransferase, EC 2.4.2.1
   Phosphate + Deoxyadenosine <=> Adenine + deoxyribose-1-phosphate  (cytosol)
   Genes: TRUNC_070__k141_45374_24

3. Deoxyguanosine:orthophosphate ribosyltransferase, EC 2.4.2.1
   Phosphate + Deoxyguanosine <=> Guanine + deoxyribose-1-phosphate  (cytosol)
   Genes: TRUNC_070__k141_45374_24

4. guanosine:phosphate alpha-D-ribosyltransferase, EC 2.4.2.1
   Phosphate + Guanosine <=> Ribose 1-phosphate + Guanine  (cytosol)
   Genes: TRUNC_070__k141_45374_24

5. inosine:phosphate alpha-D-ribosyltransferase, EC 2.4.2.1
   Phosphate + Inosine <=> Ribose 1-phosphate + HYXN  (cytosol)
   Genes: TRUNC_070__k141_45374_24

6. Deoxyinosine:orthophosphate ribosyltransferase, EC 2.4.2.1
   Phosphate + Deoxyinosine <=> HYXN + deoxyribose-1-phosphate  (cytosol)
   Genes: TRUNC_070__k141_45374_24

7. deoxyuridine:orthophosphate 2-deoxy-D-ribosyltransferase, EC 2.4.2.1
   Phosphate + Deoxyuridine <=> Uracil + deoxyribose-1-phosphate  (cytosol)
   Genes: TRUNC_070__k141_45374_24

8. purine-nucleoside:phosphate ribosyltransferase, EC 2.4.2.1
   Phosphate + Nebularine <=> Ribose 1-phosphate + Purine  (cytosol)
   Genes: TRUNC_070__k141_45374_24

9. N-Ribosylnicotinamide:orthophosphate ribosyltransferase, EC 2.4.2.1
   Phosphate + N-Ribosylnicotinamide => H+ + Ribose 1-phosphate + Nicotinamide  (cytosol)
   Genes: TRUNC_070__k141_45374_24

10. Nicotinate D-ribonucleoside:orthophosphate ribosyltransferase, EC 2.4.2.1
   Phosphate + Nicotinate D-ribonucleoside => H+ + Ribose 1-phosphate + Niacin  (cytosol)
   Genes: TRUNC_070__k141_45374_24

11. Xanthosine:orthophosphate ribosyltransferase, EC 2.4.2.1
   Phosphate + Xanthosine => Ribose 1-phosphate + XAN  (cytosol)
   Genes: TRUNC_070__k141_45374_24